Transport, Outer Membrane Porin in an organism or community that the file does not name
Subsystem of SRR9206458.asm1 (Gibbons-Lab/2021_microbiome_course_data), a genome-scale metabolic model of an organism or community that the file does not name. It holds 66 reactions and 2 genes.
The model file names no subsystems; reactions are grouped by the subsystem or pathway that their identifiers have in BiGG, VMH, KEGG or MetaCyc, so a group may be only a fragment of its pathway.

reaction | equation | compartment | EC | gene rule | PMID
2PGtex: D Glycerate 2 phosphate transport via diffusion extracellular to periplasm | D-Glycerate 2-phosphate [extracellular space] ⇌ D-Glycerate 2-phosphate [periplasm] | several | - | - | -
3AMPtex: 3AMP transport via diffusion (extracellular to periplasm) | 3 AMP [extracellular space] ⇌ 3 AMP [periplasm] | several | - | - | -
3CMPtex: 3CMP transport via diffusion (extracellular to periplasm) | 3 CMP [extracellular space] ⇌ 3 CMP [periplasm] | several | - | - | -
3GMPtex: 3GMP transport via diffusion (extracellular to periplasm) | Guanosine 3 phosphate [extracellular space] ⇌ Guanosine 3 phosphate [periplasm] | several | - | - | -
3PGtex: 3 Phospho D glycerate transport via diffusion extracellular to periplasm | 3-Phospho-D-glycerate [extracellular space] ⇌ 3-Phospho-D-glycerate [periplasm] | several | - | - | -
3UMPtex: 3UMP transport via diffusion (extracellular to periplasm) | 3 UMP [extracellular space] ⇌ 3 UMP [periplasm] | several | - | - | -
ACGAtex: N-Acetyl-D-glucosamine transport via diffusion (extracellular to periplasm) | N-Acetyl-D-glucosamine [extracellular space] ⇌ N-Acetyl-D-glucosamine [periplasm] | several | - | - | -
ALAtex: L-alanine transport via diffusion (extracellular to periplasm) | L-Alanine [extracellular space] ⇌ L-Alanine [periplasm] | several | - | - | -
ANHGMtex: GlcNAc-anhMurNAc transport via diffusion (extracellular to periplasm) | N-Acetyl-D-glucosamine(anhydrous)N-Acetylmuramic acid [extracellular space] ⇌ N-Acetyl-D-glucosamine(anhydrous)N-Acetylmuramic acid [periplasm] | several | - | - | -
ASNtex: L-asparagine transport via diffusion (extracellular to periplasm) | L-Asparagine [extracellular space] ⇌ L-Asparagine [periplasm] | several | - | - | -
CD2tex: Cadmium (Cd+2) transport via diffusion (extracellular to periplasm) | Cadmium [extracellular space] ⇌ Cadmium [periplasm] | several | - | - | -
CHLtex: Choline transport via diffusion (extracellular to periplasm) | Choline [extracellular space] ⇌ Choline [periplasm] | several | - | - | -
CLBtex: Cellobiose transport transport via diffusion extracellular to periplasm | Cellobiose [extracellular space] ⇌ Cellobiose [periplasm] | several | - | - | -
CMtex: Chloramphenicol transport via diffusion (extracellular to periplasm) | Chloramphenicol [extracellular space] ⇌ Chloramphenicol [periplasm] | several | - | - | -
CO2tex: CO2 transport via diffusion (extracellular to periplasm) | CO2 [extracellular space] ⇌ CO2 [periplasm] | several | - | none (spontaneous) | -
DCAtex: Decanoate transport via diffusion (extracellular to periplasm) | Decanoate (n-C10:0) [extracellular space] ⇌ Decanoate (n-C10:0) [periplasm] | several | - | - | -
DGSNtex: Deoxyguanosine transport via diffusion (extracellular to periplasm) | Deoxyguanosine [extracellular space] ⇌ Deoxyguanosine [periplasm] | several | - | - | -
DINStex: Deoxyinosine transport via diffusion (extracellular to periplasm) | Deoxyinosine [extracellular space] ⇌ Deoxyinosine [periplasm] | several | - | - | -
DOXRBCNtex: Doxorubicin transport via diffusion (extracellular to periplasm) | Doxorubicin [extracellular space] ⇌ Doxorubicin [periplasm] | several | - | - | -
F6Ptex: Fructose 6-phosphate transport via diffusion (extracellular to periplasm) | D-Fructose 6-phosphate [extracellular space] ⇌ D-Fructose 6-phosphate [periplasm] | several | - | - | -
FE2tex: Iron (II) transport via diffusion (extracellular to periplasm) | Fe2+ [extracellular space] ⇌ Fe2+ [periplasm] | several | - | k141_35_44 | -
FRUtex: D-fructose transport via diffusion (extracellular to periplasm) | D-Fructose [extracellular space] ⇌ D-Fructose [periplasm] | several | - | - | -
FUSAtex: Fusidic acid transport via diffusion (extracellular to periplasm) | Fusidic acid [extracellular space] ⇌ Fusidic acid [periplasm] | several | - | - | -
G6Ptex: Glucose 6-phosphate transport via diffusion (extracellular to periplasm) | D-Glucose 6-phosphate [extracellular space] ⇌ D-Glucose 6-phosphate [periplasm] | several | - | - | -
GALBDtex: Beta D-galactose transport via diffusion (extracellular to periplasm) | Beta D-Galactose [extracellular space] ⇌ Beta D-Galactose [periplasm] | several | - | - | -
GALtex: D-galactose transport via diffusion (extracellular to periplasm) | D-Galactose [extracellular space] ⇌ D-Galactose [periplasm] | several | - | - | -
GAMAN6Ptex: D-glucosamine 6-phosphate transport via diffusion (extracellular to periplasm) | D-Glucosamine 6-phosphate [extracellular space] ⇌ D-Glucosamine 6-phosphate [periplasm] | several | - | - | -
GLCURtex: D-glucuronat transport via diffusion (extracellular to periplasm) | D-Glucuronate [extracellular space] ⇌ D-Glucuronate [periplasm] | several | - | - | -
GLNtex: L-glutamine transport via diffusion (extracellular to periplasm) | L-Glutamine [extracellular space] ⇌ L-Glutamine [periplasm] | several | - | - | -
GLYBtex: Glycine betaine transport via diffusion (extracellular to periplasm) | Glycine betaine [extracellular space] ⇌ Glycine betaine [periplasm] | several | - | - | -
GLYtex: Glycine transport via diffusion (extracellular to periplasm) | Glycine [extracellular space] ⇌ Glycine [periplasm] | several | - | - | -
H2O2tex: Hydrogen peroxide transport via diffusion (external) | Hydrogen peroxide [extracellular space] ⇌ Hydrogen peroxide [periplasm] | several | - | none (spontaneous) | -
H2Otex: H2O transport via diffusion (extracellular to periplasm) | H2O [extracellular space] ⇌ H2O [periplasm] | several | - | none (spontaneous) | -
HXAtex: Hexanoate transport via diffusion (extracellular to periplasm) | Hexanoate (n-C6:0) [extracellular space] ⇌ Hexanoate (n-C6:0) [periplasm] | several | - | - | -
ILEtex: L-isoleucine transport via diffusion (extracellular to periplasm) | L-Isoleucine [extracellular space] ⇌ L-Isoleucine [periplasm] | several | - | - | -
INDOLEtex: Indole transport via diffusion (extracellular to periplasm) | Indole [extracellular space] ⇌ Indole [periplasm] | several | - | - | -
LALALGLUtex: L-alanyl-L-glutamate transport via diffusion (extracellular to periplasm) | L-alanine-L-glutamate [extracellular space] ⇌ L-alanine-L-glutamate [periplasm] | several | - | - | -
LEUtex: L-leucine transport via diffusion (extracellular to periplasm) | L-Leucine [extracellular space] ⇌ L-Leucine [periplasm] | several | - | - | -
LYStex: L-lysine transport via diffusion (extracellular to periplasm) | L-Lysine [extracellular space] ⇌ L-Lysine [periplasm] | several | - | - | -
LYXtex: L-Lyxose transport via diffusion (extracellular to periplasm) | L-Lyxose [extracellular space] ⇌ L-Lyxose [periplasm] | several | - | - | -
MAN6Ptex: Mannose 6-phosphate transport via diffusion (extracellular to periplasm) | D-Mannose 6-phosphate [extracellular space] ⇌ D-Mannose 6-phosphate [periplasm] | several | - | - | -
MEOHtex: Methanol transport via diffusion (extracellular to periplasm) | Methanol [extracellular space] ⇌ Methanol [periplasm] | several | - | none (spontaneous) | -
METtex: L-methionine transport via diffusion (extracellular to periplasm) | L-Methionine [extracellular space] ⇌ L-Methionine [periplasm] | several | - | - | -
MG2tex: Magnesium (Mg+2) transport via diffusion (extracellular to periplasm) | Magnesium [extracellular space] ⇌ Magnesium [periplasm] | several | - | - | -
MNLtex: Mannitol transport via diffusion (extracellular to periplasm) | D-Mannitol [extracellular space] ⇌ D-Mannitol [periplasm] | several | - | - | -
N2Otex: Nitrious oxide transport via diffusion (extracellular to periplasm) | Nitrous oxide [extracellular space] ⇌ Nitrous oxide [periplasm] | several | - | - | -
NH4tex: Ammonia transport via diffusion (extracellular to periplasm) | Ammonium [extracellular space] ⇌ Ammonium [periplasm] | several | - | none (spontaneous) | -
O2tex: Oxygen transport via diffusion (extracellular to periplasm) | O2 [extracellular space] ⇌ O2 [periplasm] | several | - | none (spontaneous) | -
OCTAtex: Octanoate transport via diffusion (extracellular to periplasm) | Octanoate (n-C8:0) [extracellular space] ⇌ Octanoate (n-C8:0) [periplasm] | several | - | - | -
PACALDtex: Phenethylacetaldehyde transport via diffusion (extracellular to periplasm) | Phenylacetaldehyde [extracellular space] ⇌ Phenylacetaldehyde [periplasm] | several | - | - | -
PEAMNtex: Phenethylamine transport via diffusion (extracellular to periplasm) | Phenethylamine [extracellular space] ⇌ Phenethylamine [periplasm] | several | - | - | -
PEPtex: Phosphoenolpyruvate transport via diffusion extracellular to periplasm | Phosphoenolpyruvate [extracellular space] ⇌ Phosphoenolpyruvate [periplasm] | several | - | - | -
PPTtex: Phosphonate transport via diffusion (extracellular to periplasm) | Phosphonate [extracellular space] ⇌ Phosphonate [periplasm] | several | - | - | -
PROGLYtex: L-Prolinylglycine transport via diffusion (extracellular to periplasm) | L-Prolinylglycine [extracellular space] ⇌ L-Prolinylglycine [periplasm] | several | - | - | -
PSERtex: Phospho-L-serine transport via diffusion (extracellular to periplasm) | O-Phospho-L-serine [extracellular space] ⇌ O-Phospho-L-serine [periplasm] | several | - | - | -
PTRCtex: Putrescine transport via diffusion (extracellular to periplasm) | Putrescine [extracellular space] ⇌ Putrescine [periplasm] | several | - | - | -
RMNtex: L-rhamnose transport via diffusion (extracellular to periplasm) | L-Rhamnose [extracellular space] ⇌ L-Rhamnose [periplasm] | several | - | - | -
SO4tex: Sulfate transport via diffusion (extracellular to periplasm) | Sulfate [extracellular space] ⇌ Sulfate [periplasm] | several | - | k141_62_52 | -
SPMDtex: Spermidine transport via diffusion (extracellular to periplasm) | Spermidine [extracellular space] ⇌ Spermidine [periplasm] | several | - | - | -
THMDtex: Thymidine transport via diffusion (extracellular to periplasm) | Thymidine [extracellular space] ⇌ Thymidine [periplasm] | several | - | - | -
THRPtex: Phospho-L-threonine transport via diffusion (extracellular to periplasm) | L-Threonine O-3-phosphate [extracellular space] ⇌ L-Threonine O-3-phosphate [periplasm] | several | - | - | -
TTRCYCtex: Tetracycline transport via diffusion (extracellular to periplasm) | Tetracycline [extracellular space] ⇌ Tetracycline [periplasm] | several | - | - | -
UDPGtex: UDPglucose transport via diffusion (extracellular to periplasm) | UDPglucose [extracellular space] ⇌ UDPglucose [periplasm] | several | - | - | -
VALtex: L-valine transport via diffusion (extracellular to periplasm) | L-Valine [extracellular space] ⇌ L-Valine [periplasm] | several | - | - | -
XTSNtex: Xanthosine transport via diffusion (extracellular to periplasm) | Xanthosine [extracellular space] ⇌ Xanthosine [periplasm] | several | - | - | -
XYLtex: D-xylose transport via diffusion (extracellular to periplasm) | D-Xylose [extracellular space] ⇌ D-Xylose [periplasm] | several | - | - | -

Genes: k141_35_44, k141_62_52